Folate biosynthesis in an organism or community that the file does not name
Subsystem of AAA028G02_SEED_model (joshamilton/Hamilton_acI_2017), a genome-scale metabolic model of an organism or community that the file does not name. It holds 11 reactions and 7 genes.
The model file names no subsystems; reactions are grouped by the subsystem or pathway that their identifiers have in BiGG, VMH, KEGG or MetaCyc, so a group may be only a fragment of its pathway.

1. GTP 7,8-8,9-dihydrolase (rxn00302_c0), EC 3.5.4.16
   H2O + GTP → Formamidopyrimidine nucleoside triphosphate  (cytosol_0)
   Genes: AAA028G02_CDS_1632

2. Formamidopyrimidine nucleoside triphosphate 7,8-8,9-dihydrolase (rxn03419_c0), EC 3.5.4.16
   H2O + Formamidopyrimidine nucleoside triphosphate ⇌ H+ + 2,5-Diaminopyrimidine nucleoside triphosphate + Formate  (cytosol_0)
   Genes: AAA028G02_CDS_1632

3. GTP 7,8-8,9-dihydrolase (rxn03421_c0), EC 6.-.-.-
   2,5-Diaminopyrimidine nucleoside triphosphate ⇌ 2,5-Diamino-6-(5'-triphosphoryl-3',4'-trihydroxy-2'-oxopentyl)- amino-4-oxopyrimidine  (cytosol_0)
   Genes: AAA028G02_CDS_1632

4. 2-Amino-4-hydroxy-6-(erythro-1,2,3-trihydroxypropyl) (rxn03174_c0), EC 3.5.4.16
   2,5-Diamino-6-(5'-triphosphoryl-3',4'-trihydroxy-2'-oxopentyl)- amino-4-oxopyrimidine → H2O + 7,8-Dihydroneopterin 3'-triphosphate  (cytosol_0)
   Genes: AAA028G02_CDS_1632

5. 2-Amino-4-hydroxy-6-(D-erythro-1,2,3-trihydroxypropyl)-7,8- (rxn02504_c0), EC 4.1.2.25
   Dihydroneopterin ⇌ 6-hydroxymethyl dihydropterin + Glycolaldehyde  (cytosol_0)
   Genes: AAA028G02_CDS_1630

6. 2-Amino-4-hydroxy-6-hydroxymethyl-7,8-dihydropteridine:4- (rxn02200_c0), EC 2.5.1.15
   6-hydroxymethyl dihydropterin + ABEE ⇌ Dihydropteroate + H2O  (cytosol_0)
   Genes: AAA028G02_CDS_1631

7. 7,8-dihydropteroate:L-glutamate ligase (ADP-forming) (rxn01603_c0), EC 6.3.2.17
   Dihydropteroate + ATP + L-Glutamate → H+ + Dihydrofolate + Phosphate + ADP  (cytosol_0)
   Genes: AAA028G02_CDS_2042 and AAA028G02_CDS_2042

8. ATP:2-amino-4-hydroxy-6-hydroxymethyl-7,8-dihydropteridine (rxn02503_c0), EC 2.7.6.3
   6-hydroxymethyl dihydropterin + ATP ⇌ AMP + 2-Amino-4-hydroxy-6-hydroxymethyl-7-8-dihydropteridinediphosphate  (cytosol_0)
   Genes: AAA028G02_CDS_1629

9. 2-Amino-4-hydroxy-6-hydroxymethyl-7,8-dihydropteridine- (rxn02201_c0), EC 2.5.1.15
   2-Amino-4-hydroxy-6-hydroxymethyl-7-8-dihydropteridinediphosphate + ABEE → Dihydropteroate + PPi  (cytosol_0)
   Genes: AAA028G02_CDS_1631

10. chorismate:L-glutamine aminotransferase (rxn01257_c0), EC 2.6.1.85
   L-Glutamine + Chorismate ⇌ ADC + L-Glutamate  (cytosol_0)
   Genes: AAA028G02_CDS_2232 or AAA028G02_CDS_1934 or AAA028G02_CDS_1934

11. Tetrahydrofolate:L-glutamate gamma-ligase (ADP-forming) (rxn00689_c0), EC 6.3.2.17
   ATP + Tetrahydrofolate + L-Glutamate → H+ + Phosphate + THF-L-glutamate + ADP  (cytosol_0)
   Genes: AAA028G02_CDS_2042 and AAA028G02_CDS_2042

Genes: AAA028G02_CDS_1632, AAA028G02_CDS_2042, AAA028G02_CDS_1631, AAA028G02_CDS_1630, AAA028G02_CDS_1629, AAA028G02_CDS_2232, AAA028G02_CDS_1934